AGORA2 Staphylococcus aureus ST228 15532: Histidine metabolism
Organism: Staphylococcus aureus ST228 15532
17 reactions and 16 genes.

1. ATP phosphoribosyltransferase, EC 2.4.2.17
   ATP + 5-Phospho-alpha-D-ribose 1-diphosphate -> Diphosphate + 1-(5-Phosphoribosyl)-ATP  (cytosol)
   Genes: 1075078.3.2519_2.peg
   MetaNetX MNXR68424

2. phosphoribosyl-ATP pyrophosphatase, EC 3.6.1.31
   H2O + 1-(5-Phosphoribosyl)-ATP -> H+ + Diphosphate + 1-(5-Phosphoribosyl)-AMP  (cytosol)
   Genes: 1075078.3.2511_5_4.peg
   MetaNetX MNXR4426

3. phosphoribosyl-AMP cyclohydrolase, EC 3.5.4.19
   H2O + 1-(5-Phosphoribosyl)-AMP -> 1-(5-Phosphoribosyl)-5-[(5-phosphoribosylamino)methylideneamino]imidazole-4-carboxamide  (cytosol)
   Genes: 1075078.3.2511_5_4.peg
   MetaNetX MNXR4424

4. 1-(5-phosphoribosyl)-5-[(5-phosphoribosylamino)methylideneamino)imidazole-4-carboxamide isomerase, EC 5.3.1.16
   1-(5-Phosphoribosyl)-5-[(5-phosphoribosylamino)methylideneamino]imidazole-4-carboxamide <-> 5-[(5-phospho-1-deoxyribulos-1-ylamino)methylideneamino]-1-(5-phosphoribosyl)imidazole-4-carboxamide  (cytosol)
   Genes: 1075078.3.2513_6.peg
   MetaNetX MNXR4439

5. Imidazole-glycerol-3-phosphate synthase, EC 2.4.2.-
   L-glutamine + 5-[(5-phospho-1-deoxyribulos-1-ylamino)methylideneamino]-1-(5-phosphoribosyl)imidazole-4-carboxamide -> 5-Amino-1-(5-Phospho-D-ribosyl)imidazole-4-carboxamide + D-erythro-1-(Imidazol-4-yl)glycerol 3-phosphate + L-glutamate + H+  (cytosol)
   Genes: 1075078.3.2514_7.peg
   MetaNetX MNXR31741

6. imidazoleglycerol-phosphate dehydratase, EC 4.2.1.19
   D-erythro-1-(Imidazol-4-yl)glycerol 3-phosphate -> H2O + 3-(Imidazol-4-yl)-2-oxopropyl phosphate  (cytosol)
   Genes: 1075078.3.2515_8.peg
   MetaNetX MNXR3090

7. Histidinol-phosphate aminotransferase (EC 2.6.1.9)
   2-Oxoglutarate + L-Histidinol phosphate <-> L-glutamate + 3-(Imidazol-4-yl)-2-oxopropyl phosphate  (cytosol)
   Genes: Staphylococcus_aureus_ST228_15532__.RAST.CDS.675 and Staphylococcus_aureus_ST228_15532__.RAST.CDS.2538
   MetaNetX MNXR31722

8. histidinol-phosphatase, EC 3.1.3.15
   H2O + L-Histidinol phosphate -> L-Histidinol + phosphate  (cytosol)
   MetaNetX MNXR2969

9. histidinol dehydrogenase, EC 1.1.1.23
   H2O + L-Histidinol + 2 NAD+ -> 3 H+ + L-histidine + 2 NADH  (cytosol)
   Genes: 1075078.3.2517_15.peg
   MetaNetX MNXR2968

10. Histidase, EC 4.3.1.3
   L-histidine -> Ammonium + Urocanate  (cytosol)
   Genes: Staphylococcus_aureus_ST228_15532__.RAST.CDS.8
   MetaNetX MNXR83116

11. Urocanase, EC 4.2.1.49
   H2O + Urocanate -> 4-Imidazolone-5-propanoate  (cytosol)
   Genes: Staphylococcus_aureus_ST228_15532__.RAST.CDS.2181
   KEGG R02914; MetaNetX MNXR105150

12. Imidazolonepropionase, EC 3.5.2.7
   4-Imidazolone-5-propanoate + H2O -> N-Formimidoyl-L-glutamate + H+  (cytosol)
   Genes: Staphylococcus_aureus_ST228_15532__.RAST.CDS.2180
   Rhea 23663; KEGG R02288; MetaNetX MNXR100896

13. formimidoylglutamase, EC 3.5.3.8
   N-Formimidoyl-L-glutamate + H2O + H+ -> Formamide + L-glutamate  (cytosol)
   Genes: Staphylococcus_aureus_ST228_15532__.RAST.CDS.2184
   MetaNetX MNXR33152

14. L-histidinol:NAD+ oxidoreductase
   L-Histidinol + NAD+ <-> H+ + L-Histidinal + NADH  (cytosol)
   Genes: Staphylococcus_aureus_ST228_15532__.RAST.CDS.2539
   MetaNetX MNXR58251

15. L-histidinal:NAD+ oxidoreductase
   H2O + L-Histidinal + NAD+ -> 2 H+ + L-histidine + NADH  (cytosol)
   Genes: Staphylococcus_aureus_ST228_15532__.RAST.CDS.2539
   MetaNetX MNXR59227

16. Imidazole Acetaldeyde Dehydrogenase, EC 1.2.1.3
   H2O + imidazole-4-acetaldehyde + NAD+ -> 2 H+ + imidazol-4-ylacetate + NADH  (cytosol)
   Genes: Staphylococcus_aureus_ST228_15532__.RAST.CDS.1966 or Staphylococcus_aureus_ST228_15532__.RAST.CDS.1794
   Rhea 31062; KEGG R04065; MetaNetX MNXR95745

17. iad[c] amidohydrolase, EC 3.5.1.4
   H2O + Indole-3-acetamide -> indole-3-acetate + Ammonium  (cytosol)
   Genes: Staphylococcus_aureus_ST228_15532__.RAST.CDS.1878
   MetaNetX MNXR81679